# Metabolic pathways - Phyllostomus hastatus (greater spear-nosed bat) (part 4 of 14)
KEGG pathway phas01100
Organism: Phyllostomus hastatus (greater spear-nosed bat) (Eukaryotes > Animals > Mammals > Chiroptera)
The steps and any description are KEGG's general ones. This genome's genes are matched to them by orthology.

Pyrimidine degradation, uracil => beta-alanine, thymine => 3-aminoisobutanoate (module M00046, complete in this genome):
1. Uracil <=> 5,6-Dihydrouracil. 5,6-Dihydrouracil + NADP+ <=> Uracil + NADPH + H+ (R00978, EC 1.3.1.2). Catalysed by dihydropyrimidine dehydrogenase (NADP+): DPYD (123804405).
2. 5,6-Dihydrouracil <=> 3-Ureidopropionate. 5,6-Dihydrouracil + H2O <=> 3-Ureidopropionate (R02269, EC 3.5.2.2). Catalysed by dihydropyrimidinase: DPYS (123832909).
3. 3-Ureidopropionate <=> beta-Alanine. 3-Ureidopropionate + H2O <=> beta-Alanine + CO2 + Ammonia (R00905, EC 3.5.1.6). Catalysed by beta-ureidopropionase: UPB1 (123806606).
4. New starting compound: Thymine <=> (R)-5,6-Dihydrothymine. (R)-5,6-Dihydrothymine + NADP+ <=> Thymine + NADPH + H+ (R01415, EC 1.3.1.2). Catalysed by dihydropyrimidine dehydrogenase (NADP+): DPYD.
5. (R)-5,6-Dihydrothymine <=> (R)-3-Ureidoisobutyrate. (R)-5,6-Dihydrothymine + H2O <=> (R)-3-Ureidoisobutyrate (R03055, EC 3.5.2.2). Catalysed by dihydropyrimidinase: DPYS.
6. (R)-3-Ureidoisobutyrate <=> (R)-3-Amino-2-methylpropanoate. (R)-3-Ureidoisobutyrate + H2O <=> (R)-3-Amino-2-methylpropanoate + CO2 + Ammonia (R04666, EC 3.5.1.6). Catalysed by beta-ureidopropionase: UPB1.

Tyrosine degradation, tyrosine => homogentisate (module M00044, complete in this genome):
1. L-Tyrosine <=> 3-(4-Hydroxyphenyl)pyruvate. L-Tyrosine + 2-Oxoglutarate <=> 3-(4-Hydroxyphenyl)pyruvate + L-Glutamate (R00734, EC 2.6.1.1, 2.6.1.5). Catalysed by tyrosine aminotransferase: TAT; aspartate aminotransferase, cytoplasmic: GOT1L1 (123807761), GOT1 (123828977); aspartate aminotransferase, mitochondrial: GOT2 (123805961). Alternatively: L-Tyrosine + H2O + Oxygen <=> 3-(4-Hydroxyphenyl)pyruvate + Ammonia + Hydrogen peroxide (R00729, EC 1.4.3.2). Catalysed by L-amino-acid oxidase: IL4I1 (123830204), 123832082.
2. 3-(4-Hydroxyphenyl)pyruvate <=> Homogentisate. 3-(4-Hydroxyphenyl)pyruvate + Oxygen <=> Homogentisate + CO2 (R02521, EC 1.13.11.27). Catalysed by 4-hydroxyphenylpyruvate dioxygenase: HPD (123822833).
3. Homogentisate <=> 4-Maleylacetoacetate. Homogentisate + Oxygen <=> 4-Maleylacetoacetate (R02519, EC 1.13.11.5). Catalysed by homogentisate 1,2-dioxygenase: HGD (123827067).
4. 4-Maleylacetoacetate <=> 4-Fumarylacetoacetate (R03181, EC 5.2.1.2). Catalysed by maleylacetoacetate isomerase: GSTZ1 (123807997).
5. 4-Fumarylacetoacetate <=> Acetoacetate + Fumarate. Acetoacetate + Fumarate <=> 4-Fumarylacetoacetate + H2O (R01364, EC 3.7.1.2). Catalysed by fumarylacetoacetase: FAH (123809662).

Tetrahydrobiopterin biosynthesis, GTP => BH4 (module M00842, complete in this genome):
1. GTP <=> Formamidopyrimidine nucleoside triphosphate. GTP + H2O <=> Formamidopyrimidine nucleoside triphosphate (R00428, EC 3.5.4.16). Catalysed by GTP cyclohydrolase IA: GCH1 (123808224).
2. Formamidopyrimidine nucleoside triphosphate <=> 2,5-Diaminopyrimidine nucleoside triphosphate. Formamidopyrimidine nucleoside triphosphate + H2O <=> 2,5-Diaminopyrimidine nucleoside triphosphate + Formate (R05046, EC 3.5.4.16). Catalysed by GTP cyclohydrolase IA: GCH1.
3. 2,5-Diaminopyrimidine nucleoside triphosphate <=> 2,5-Diamino-6-(5'-triphosphoryl-3',4'-trihydroxy-2'-oxopentyl)-amino-4-oxopyrimidine (R05048, EC 3.5.4.16). Catalysed by GTP cyclohydrolase IA: GCH1.
4. 2,5-Diamino-6-(5'-triphosphoryl-3',4'-trihydroxy-2'-oxopentyl)-amino-4-oxopyrimidine <=> 7,8-Dihydroneopterin 3'-triphosphate. 7,8-Dihydroneopterin 3'-triphosphate + H2O <=> 2,5-Diamino-6-(5'-triphosphoryl-3',4'-trihydroxy-2'-oxopentyl)-amino-4-oxopyrimidine (R04639, EC 3.5.4.16). Catalysed by GTP cyclohydrolase IA: GCH1.
5. 7,8-Dihydroneopterin 3'-triphosphate <=> 6-Pyruvoyltetrahydropterin. 7,8-Dihydroneopterin 3'-triphosphate <=> 6-Pyruvoyltetrahydropterin + Triphosphate (R04286, EC 4.2.3.12). Catalysed by 6-pyruvoyltetrahydropterin/6-carboxytetrahydropterin synthase: PTS (123818805).
6. 6-Pyruvoyltetrahydropterin <=> Tetrahydrobiopterin. Tetrahydrobiopterin + 2 NADP+ <=> 6-Pyruvoyltetrahydropterin + 2 NADPH + 2 H+ (R08208, EC 1.1.1.153). Catalysed by sepiapterin reductase: SPR (123811591).

Pyrimidine deoxyribonucleotide biosynthesis, UDP => dTTP (module M00938, complete in this genome):
1. UDP <=> dUDP. Reaction R02018 (RRM1, RRM2, RRM2B), as in step 7 of module M00053.
2. dUDP <=> dUTP. Reaction R02331 (NME3, 123817094, 123817095, NME7, NME4, NME6, AK9), as in step 8 of module M00053.
3. dUTP <=> dUMP. dUTP + H2O <=> dUMP + Diphosphate (R02100, EC 3.6.1.23). Catalysed by dUTP diphosphatase: DUT (123808239), 123817871, 123817872, 123825129.
4. dUMP <=> dTMP. dUMP + 5,10-Methylenetetrahydrofolate <=> Dihydrofolate + dTMP (R02101, EC 2.1.1.45). Catalysed by thymidylate synthase: TYMS (123826006).
5. dTMP <=> dTDP. ATP + dTMP <=> ADP + dTDP (R02094, EC 2.7.4.9). Catalysed by dTMP kinase: DTYMK (123823263).
6. dTDP <=> dTTP. ATP + dTDP <=> ADP + dTTP (R02093, EC 2.7.4.6). Catalysed by nucleoside-diphosphate kinase: NME3, 123817094, 123817095, NME7, NME4, NME6; adenylate/nucleoside-diphosphate kinase: AK9.

CMP-Neu5Ac/Neu5Gc biosynthesis, animals, UDP-GlcNAc => CMP-Neu5Ac => CMP-Neu5Gc (module M00955, complete in this genome):
1. UDP-N-acetyl-alpha-D-glucosamine <=> N-Acetyl-D-mannosamine. UDP-N-acetyl-alpha-D-glucosamine + H2O <=> N-Acetyl-D-mannosamine + UDP (R00414, EC 3.2.1.183). Catalysed by bifunctional UDP-N-acetylglucosamine 2-epimerase / N-acetylmannosamine kinase: GNE (123819964).
2. N-Acetyl-D-mannosamine <=> N-Acetyl-D-mannosamine 6-phosphate. ATP + N-Acetyl-D-mannosamine <=> ADP + N-Acetyl-D-mannosamine 6-phosphate (R02705, EC 2.7.1.60). Catalysed by bifunctional UDP-N-acetylglucosamine 2-epimerase / N-acetylmannosamine kinase: GNE.
3. N-Acetyl-D-mannosamine 6-phosphate <=> N-Acetylneuraminate 9-phosphate. N-Acetylneuraminate 9-phosphate + Orthophosphate <=> N-Acetyl-D-mannosamine 6-phosphate + Phosphoenolpyruvate + H2O (R04435, EC 2.5.1.56, 2.5.1.57). Catalysed by sialic acid synthase: NANS (123819942).
4. N-Acetylneuraminate 9-phosphate <=> N-Acetylneuraminate. N-Acetylneuraminate 9-phosphate + H2O <=> N-Acetylneuraminate + Orthophosphate (R01805, EC 3.1.3.29). Catalysed by N-acylneuraminate-9-phosphatase: NANP (123815055).
5. N-Acetylneuraminate <=> CMP-N-acetylneuraminate. CTP + N-Acetylneuraminate <=> Diphosphate + CMP-N-acetylneuraminate (R01117, EC 2.7.7.43). Catalysed by N-acylneuraminate/3-deoxy-D-glycero-D-galacto-nononate cytidylyltransferase: CMAS (123813106).
6. CMP-N-acetylneuraminate <=> CMP-N-glycoloylneuraminate. CMP-N-acetylneuraminate + 2 Ferrocytochrome b5 + Oxygen + 2 H+ <=> CMP-N-glycoloylneuraminate + 2 Ferricytochrome b5 + H2O (R01115, EC 1.14.18.2). Catalysed by CMP-N-acetylneuraminate monooxygenase: 123833517.

C19-Steroid hormone biosynthesis, pregnenolone => testosterone => dihydrotestosterone (module M00976, complete in this genome):
1. Pregnenolone <=> 17alpha-Hydroxypregnenolone. Reaction R03783 (123828947), as in step 1 of module M00110.
2. 17alpha-Hydroxypregnenolone <=> Dehydroepiandrosterone. Reaction R08517 (123828947), as in step 2 of module M00110.
3. Dehydroepiandrosterone <=> Androstenedione. Reaction R01837 (HSD3B2), as in step 3 of module M00110.
4. Androstenedione <=> Testosterone. Testosterone + NAD+ <=> Androstenedione + NADH + H+ (R01836, EC 1.1.1.239, 1.1.1.51). Catalysed by aldo-keto reductase family 1 member C3: 123824859, AKR1C8 (123831227); 17beta-estradiol 17-dehydrogenase / 3alpha(17beta)-hydroxysteroid dehydrogenase (NAD+): HSD17B2 (123805995); 17beta-estradiol 17-dehydrogenase / 3alpha(17beta)-hydroxysteroid dehydrogenase (NAD+) / 3-oxoacyl-[acyl-carrier protein] reductase alpha subunit: HSD17B8 (123815837). Alternatively: Testosterone + NADP+ <=> Androstenedione + NADPH + H+ (R01838, EC 1.1.1.51, 1.1.1.64). Catalysed by aldo-keto reductase family 1 member C3: 123824859, AKR1C8; testosterone 17beta-dehydrogenase (NADP+): HSD17B3 (123819445).
5. Testosterone <=> Dihydrotestosterone. Dihydrotestosterone + NADP+ <=> Testosterone + NADPH + H+ (R02497, EC 1.3.1.22). Catalysed by 3-oxo-5-alpha-steroid 4-dehydrogenase 1: SRD5A1 (123824612); 3-oxo-5-alpha-steroid 4-dehydrogenase 2: SRD5A2 (123812041); 3-oxo-5-alpha-steroid 4-dehydrogenase 3 / polyprenol reductase: SRD5A3 (123815907).

C21-Steroid hormone biosynthesis, progesterone => cortisol/cortisone (module M00109, complete in this genome):
1. Progesterone <=> 17alpha-Hydroxyprogesterone. Progesterone + [Reduced NADPH---hemoprotein reductase] + Oxygen <=> 17alpha-Hydroxyprogesterone + [Oxidized NADPH---hemoprotein reductase] + H2O (R02211, EC 1.14.14.19). Catalysed by steroid 17alpha-monooxygenase / 17alpha-hydroxyprogesterone deacetylase: 123828947.
2. 17alpha-Hydroxyprogesterone <=> 11-Deoxycortisol. 17alpha-Hydroxyprogesterone + [Reduced NADPH---hemoprotein reductase] + Oxygen <=> 11-Deoxycortisol + [Oxidized NADPH---hemoprotein reductase] + H2O (R03326, EC 1.14.14.16). Catalysed by steroid 21-monooxygenase: 123810467.
3. 11-Deoxycortisol <=> Cortisol. 11-Deoxycortisol + 2 Reduced ferredoxin + Oxygen + 2 H+ <=> Cortisol + 2 Oxidized ferredoxin + H2O (R02843, EC 1.14.15.4). Catalysed by steroid 11beta-monooxygenase: 123833011.
4. Cortisol <=> Cortisone. Cortisol + NAD+ <=> Cortisone + NADH + H+ (R02834, EC 1.1.1.-). Catalysed by corticosteroid 11-beta-dehydrogenase isozyme 2: HSD11B2 (123805910). Alternatively: Cortisol + NADP+ <=> Cortisone + NADPH + H+ (R02836, EC 1.1.1.146). Catalysed by corticosteroid 11-beta-dehydrogenase isozyme 1: HSD11B1L (123813655), HSD11B1 (123818427).

Urea cycle (module M00029, complete in this genome):
1. Ammonia <=> Carbamoyl phosphate. 2 ATP + Ammonia + CO2 + H2O <=> 2 ADP + Orthophosphate + Carbamoyl phosphate (R00149, EC 6.3.4.16). Catalysed by carbamoyl-phosphate synthase (ammonia): CPS1 (123828195).
2. Carbamoyl phosphate + L-Ornithine <=> L-Citrulline. Carbamoyl phosphate + L-Ornithine <=> Orthophosphate + L-Citrulline (R01398, EC 2.1.3.3). Catalysed by ornithine carbamoyltransferase: OTC (123832749).
3. L-Citrulline + L-Aspartate <=> N-(L-Arginino)succinate. ATP + L-Citrulline + L-Aspartate <=> AMP + Diphosphate + N-(L-Arginino)succinate (R01954, EC 6.3.4.5). Catalysed by argininosuccinate synthase: ASS1 (123823525).
4. N-(L-Arginino)succinate <=> L-Arginine + Fumarate. N-(L-Arginino)succinate <=> Fumarate + L-Arginine (R01086, EC 4.3.2.1). Catalysed by argininosuccinate lyase: ASL (123806436).
5. L-Arginine <=> L-Ornithine + Urea. L-Arginine + H2O <=> L-Ornithine + Urea (R00551, EC 3.5.3.1). Catalysed by arginase: ARG2 (123808208), ARG1 (123822039).

Guanine ribonucleotide biosynthesis, IMP => GDP,GTP (module M00050, complete in this genome):
1. IMP <=> Xanthosine 5'-phosphate. IMP + NAD+ + H2O <=> Xanthosine 5'-phosphate + NADH + H+ (R01130, EC 1.1.1.205). Catalysed by IMP dehydrogenase: IMPDH1 (123829794), IMPDH2 (123830665).
2. Xanthosine 5'-phosphate <=> GMP. ATP + Xanthosine 5'-phosphate + Ammonia <=> AMP + Diphosphate + GMP (R01230, EC 6.3.5.2). Catalysed by GMP synthase (glutamine-hydrolysing): GMPS (123827527). Alternatively: ATP + Xanthosine 5'-phosphate + L-Glutamine + H2O <=> AMP + Diphosphate + GMP + L-Glutamate (R01231, EC 6.3.5.2). Catalysed by GMP synthase (glutamine-hydrolysing): GMPS.
3. GMP <=> GDP. ATP + GMP <=> ADP + GDP (R00332, EC 2.7.4.8). Catalysed by guanylate kinase: GUK1 (123826582).
4. GDP <=> GTP. ATP + GDP <=> ADP + GTP (R00330, EC 2.7.4.6). Catalysed by nucleoside-diphosphate kinase: NME3, 123817094, 123817095, NME7, NME4, NME6; adenylate/nucleoside-diphosphate kinase: AK9.

Pyrimidine ribonucleotide biosynthesis, UMP => UDP/UTP,CDP/CTP (module M00052, complete in this genome):
1. UMP <=> UDP. ATP + UMP <=> ADP + UDP (R00158, EC 2.7.4.14). Catalysed by UMP-CMP kinase: CMPK1 (123831400); UMP-CMP kinase 2, mitochondrial: CMPK2 (123822474).
2. UDP <=> UTP. ATP + UDP <=> ADP + UTP (R00156, EC 2.7.4.6). Catalysed by nucleoside-diphosphate kinase: NME3, 123817094, 123817095, NME7, NME4, NME6; adenylate/nucleoside-diphosphate kinase: AK9.
3. UTP <=> CTP. ATP + UTP + Ammonia <=> ADP + Orthophosphate + CTP (R00571, EC 6.3.4.2). Catalysed by CTP synthase: CTPS2 (123830122), CTPS1 (123832285). Alternatively: ATP + UTP + L-Glutamine + H2O <=> ADP + Orthophosphate + CTP + L-Glutamate (R00573, EC 6.3.4.2). Catalysed by CTP synthase: CTPS2, CTPS1.
4. CTP <=> CDP. ATP + CDP <=> ADP + CTP (R00570, EC 2.7.4.6). Catalysed by nucleoside-diphosphate kinase: NME3, 123817094, 123817095, NME7, NME4, NME6; adenylate/nucleoside-diphosphate kinase: AK9.

C1-unit interconversion, eukaryotes (module M00141, complete in this genome):
1. Tetrahydrofolate <=> 5,10-Methylenetetrahydrofolate. 5,10-Methylenetetrahydrofolate + Glycine + H2O <=> Tetrahydrofolate + L-Serine (R00945, EC 2.1.2.1). Catalysed by glycine hydroxymethyltransferase: SHMT1 (123809200), SHMT2 (123812940).
2. 5,10-Methylenetetrahydrofolate <=> 5,10-Methenyltetrahydrofolate. 5,10-Methylenetetrahydrofolate + NADP+ <=> 5,10-Methenyltetrahydrofolate + NADPH (R01220, EC 1.5.1.5). Catalysed by methylenetetrahydrofolate dehydrogenase (NADP+) / methenyltetrahydrofolate cyclohydrolase / formyltetrahydrofolate synthetase: MTHFD1 (123807947). Alternatively: 5,10-Methylenetetrahydrofolate + NAD+ <=> 5,10-Methenyltetrahydrofolate + NADH (R01218, EC 1.5.1.15). Catalysed by methylenetetrahydrofolate dehydrogenase(NAD+) / 5,10-methenyltetrahydrofolate cyclohydrolase: MTHFD2 (123811404), MTHFD2L (123831166).
3. 5,10-Methenyltetrahydrofolate <=> 10-Formyltetrahydrofolate. 5,10-Methenyltetrahydrofolate + H2O <=> 10-Formyltetrahydrofolate + H+ (R01655, EC 3.5.4.9). Catalysed by methylenetetrahydrofolate dehydrogenase (NADP+) / methenyltetrahydrofolate cyclohydrolase / formyltetrahydrofolate synthetase: MTHFD1; methylenetetrahydrofolate dehydrogenase(NAD+) / 5,10-methenyltetrahydrofolate cyclohydrolase: MTHFD2, MTHFD2L.
4. 10-Formyltetrahydrofolate <=> Tetrahydrofolate. Tetrahydrofolate + Formate + ATP <=> ADP + Orthophosphate + 10-Formyltetrahydrofolate (R00943, EC 6.3.4.3). Catalysed by methylenetetrahydrofolate dehydrogenase (NADP+) / methenyltetrahydrofolate cyclohydrolase / formyltetrahydrofolate synthetase: MTHFD1; monofunctional C1-tetrahydrofolate synthase, mitochondrial: MTHFD1L (123822141).

Catecholamine biosynthesis, tyrosine => dopamine => noradrenaline => adrenaline (module M00042, complete in this genome):
1. L-Tyrosine <=> 3,4-Dihydroxy-L-phenylalanine. L-Tyrosine + Oxygen <=> 3,4-Dihydroxy-L-phenylalanine + H2O (R00731, EC 1.14.18.1). Catalysed by tyrosinase: TYR (123805508). Alternatively: Tetrahydrobiopterin + L-Tyrosine + Oxygen <=> 3,4-Dihydroxy-L-phenylalanine + Dihydrobiopterin + H2O (R01815, EC 1.14.16.2). Catalysed by tyrosine 3-monooxygenase: TH (123807340).
2. 3,4-Dihydroxy-L-phenylalanine <=> Dopamine. 3,4-Dihydroxy-L-phenylalanine <=> Dopamine + CO2 (R02080, EC 4.1.1.28). Catalysed by aromatic-L-amino-acid/L-tryptophan decarboxylase: DDC (123811610).
3. Dopamine <=> L-Noradrenaline. Dopamine + 2 Ascorbate + Oxygen <=> L-Noradrenaline + 2 Monodehydroascorbate + H2O (R02535, EC 1.14.17.1). Catalysed by dopamine beta-monooxygenase: DBH (123823386).
4. L-Noradrenaline <=> L-Adrenaline. S-Adenosyl-L-methionine + L-Noradrenaline <=> S-Adenosyl-L-homocysteine + L-Adrenaline (R02533, EC 2.1.1.28). Catalysed by phenylethanolamine N-methyltransferase: PNMT (123817477).

Coenzyme A biosynthesis, pantothenate => CoA (module M00120, complete in this genome):
1. Pantothenate <=> D-4'-Phosphopantothenate. ATP + Pantothenate <=> ADP + D-4'-Phosphopantothenate (R03018, EC 2.7.1.33). Catalysed by type II pantothenate kinase: PANK3 (123806921), PANK2 (123814669), PANK1 (123828884).
2. D-4'-Phosphopantothenate <=> (R)-4'-Phosphopantothenoyl-L-cysteine. ATP + D-4'-Phosphopantothenate + L-Cysteine <=> AMP + Diphosphate + (R)-4'-Phosphopantothenoyl-L-cysteine (R04230, EC 6.3.2.51). Catalysed by phosphopantothenate---cysteine ligase (ATP): PPCS (123832023).
3. (R)-4'-Phosphopantothenoyl-L-cysteine <=> Pantetheine 4'-phosphate. (R)-4'-Phosphopantothenoyl-L-cysteine <=> Pantetheine 4'-phosphate + CO2 (R03269, EC 4.1.1.36). Catalysed by phosphopantothenoylcysteine decarboxylase: PPCDC (123825278).
4. Pantetheine 4'-phosphate <=> Dephospho-CoA. ATP + Pantetheine 4'-phosphate <=> Diphosphate + Dephospho-CoA (R03035, EC 2.7.7.3). Catalysed by phosphopantetheine adenylyltransferase / dephospho-CoA kinase: COASY (123817678).
5. Dephospho-CoA <=> CoA. ATP + Dephospho-CoA <=> ADP + CoA (R00130, EC 2.7.1.24). Catalysed by phosphopantetheine adenylyltransferase / dephospho-CoA kinase: COASY.

Sphingosine biosynthesis (module M00099, complete in this genome):
1. Palmitoyl-CoA <=> 3-Dehydrosphinganine. Palmitoyl-CoA + L-Serine <=> 3-Dehydrosphinganine + CoA + CO2 (R01281, EC 2.3.1.50). Catalysed by serine palmitoyltransferase: SPTLC2 (123808162), SPTLC3 (123815120), SPTLC1 (123815563).
2. 3-Dehydrosphinganine <=> Sphinganine. Sphinganine + NADP+ <=> 3-Dehydrosphinganine + NADPH + H+ (R02978, EC 1.1.1.102). Catalysed by 3-dehydrosphinganine reductase: KDSR (123826051).
3. Sphinganine <=> Dihydroceramide. Acyl-CoA + Sphinganine <=> CoA + Dihydroceramide (R06517, EC 2.3.1.291, 2.3.1.297, 2.3.1.298, 2.3.1.299). Catalysed by sphingoid base N-stearoyltransferase: CERS1 (123828516); sphingoid base N-palmitoyltransferase: CERS5 (123813037), CERS6 (123823852); very-long-chain ceramide synthase: CERS2 (123804306), CERS4 (123826589); very-long-chain ceramide synthase / ultra-long-chain ceramide synthase: CERS3 (123809741).
4. Dihydroceramide <=> N-Acylsphingosine. Dihydroceramide + 2 Ferrocytochrome b5 + Oxygen + 2 H+ <=> N-Acylsphingosine + 2 Ferricytochrome b5 + 2 H2O (R06519, EC 1.14.19.17). Catalysed by sphingolipid 4-desaturase/C4-monooxygenase: DEGS2 (123807862), DEGS1 (123832264).
5. N-Acylsphingosine <=> Sphingosine. N-Acylsphingosine + H2O <=> Fatty acid + Sphingosine (R01494, EC 3.5.1.23). Catalysed by alkaline ceramidase: ACER1 (123814057), ACER2 (123819682); acid ceramidase: ASAH1 (123807488); neutral ceramidase: ASAH2 (123828862).

N-glycan precursor trimming (module M00073, complete in this genome):
1. (Glc)3 (GlcNAc)2 (Man)9 (Asn)1 <=> (Glc)2 (GlcNAc)2 (Man)9 (Asn)1. H2O + G00009 <=> beta-D-Glucose + G00171 (R05979, EC 3.2.1.106). Catalysed by mannosyl-oligosaccharide glucosidase: MOGS (123811418).
2. (Glc)2 (GlcNAc)2 (Man)9 (Asn)1 <=> (Glc)1 (GlcNAc)2 (Man)9 (Asn)1. H2O + G00171 <=> D-Glucose + G00010 (R05980, EC 3.2.1.207). Catalysed by mannosyl-oligosaccharide alpha-1,3-glucosidase: GANAB (123829399).
3. (Glc)1 (GlcNAc)2 (Man)9 (Asn)1 <=> (GlcNAc)2 (Man)9 (Asn)1. H2O + G00010 <=> D-Glucose + G00011 (R05981, EC 3.2.1.207). Catalysed by mannosyl-oligosaccharide alpha-1,3-glucosidase: GANAB.
4. (GlcNAc)2 (Man)9 (Asn)1 <=> (GlcNAc)2 (Man)8 (Asn)1. H2O + G00011 <=> D-Mannose + G10694 (R06722, EC 3.2.1.209). Catalysed by endoplasmic reticulum Man9GlcNAc2 1,2-alpha-mannosidase: MAN1B1 (123823586).
5. (GlcNAc)2 (Man)8 (Asn)1 <=> (GlcNAc)2 (Man)5 (Asn)1. G10694 + 3 H2O <=> G00012 + 3 D-Mannose (R12479, EC 3.2.1.113). Catalysed by mannosyl-oligosaccharide alpha-1,2-mannosidase: MAN1A1 (123821596), MAN1C1 (123832119), MAN1A2 (123833466).

Keratan sulfate degradation (module M00079, complete in this genome):
1. Keratan sulfate <=> (Gal)2 (GlcNAc)2 (S)3. Reaction R07805. No gene is listed for this step.
2. (Gal)2 (GlcNAc)2 (S)3 <=> (Gal)2 (GlcNAc)2 (S)2. G01945 + H2O <=> G01977 + Sulfate (R07806, EC 3.1.6.4). Catalysed by N-acetylgalactosamine-6-sulfatase: GALNS (123805898).
3. (Gal)2 (GlcNAc)2 (S)2 <=> (Gal)1 (GlcNAc)2 (S)2. G01977 + H2O <=> G13073 + D-Galactose (R07807, EC 3.2.1.23). Catalysed by beta-galactosidase: GLB1 (123830802).
4. (Gal)1 (GlcNAc)2 (S)2 <=> (Gal)1 (GlcNAc)2 (S)1. G13073 + H2O <=> G13074 + Sulfate (R07808, EC 3.1.6.14). Catalysed by N-acetylglucosamine-6-sulfatase: GNS.
5. (Gal)1 (GlcNAc)2 (S)1 <=> (Gal)1 (GlcNAc)1 (S)1. G13074 + H2O <=> G01391 + N-Acetyl-D-glucosamine (R07809, EC 3.2.1.52). Catalysed by hexosaminidase: HEXB (123824805), HEXA (123825196).
* Alternative to steps 4-5: (Gal)1 (GlcNAc)2 (S)2 <=> (Gal)1 (GlcNAc)1 (S)1. G13073 + H2O <=> G01391 + N-Acetyl-D-glucosamine 6-sulfate (R07810, EC 3.2.1.52). Catalysed by hexosaminidase: HEXB, HEXA.

Molybdenum cofactor biosynthesis, GTP => molybdenum cofactor (module M00880, complete in this genome):
1. GTP <=> (8S)-3',8-Cyclo-7,8-dihydroguanosine 5'-triphosphate. GTP + S-Adenosyl-L-methionine + Reduced acceptor <=> (8S)-3',8-Cyclo-7,8-dihydroguanosine 5'-triphosphate + 5'-Deoxyadenosine + L-Methionine + Acceptor (R09394, EC 4.1.99.22). Catalysed by GTP 3',8-cyclase / cyclic pyranopterin monophosphate synthase: MOCS1 (123821934).
2. (8S)-3',8-Cyclo-7,8-dihydroguanosine 5'-triphosphate <=> Precursor Z. (8S)-3',8-Cyclo-7,8-dihydroguanosine 5'-triphosphate + H2O <=> Precursor Z + Diphosphate (R11372, EC 4.6.1.17). Catalysed by GTP 3',8-cyclase / cyclic pyranopterin monophosphate synthase: MOCS1.
3. Precursor Z <=> Molybdopterin. Precursor Z + 2 Thiocarboxy-[sulfur-carrier protein] <=> Molybdopterin + 2 Sulfur-carrier protein (R09395, EC 2.8.1.12). Catalysed by molybdopterin synthase catalytic subunit: MOCS2 (123819563).
4. Molybdopterin <=> Adenylated molybdopterin. ATP + Molybdopterin <=> Diphosphate + Adenylated molybdopterin (R09726, EC 2.7.7.75). Catalysed by gephyrin: GPHN (123808349).
5. Adenylated molybdopterin <=> Molybdoenzyme molybdenum cofactor. Adenylated molybdopterin + Molybdate <=> Molybdoenzyme molybdenum cofactor + AMP + H2O (R09735, EC 2.10.1.1). Catalysed by gephyrin: GPHN.

Guanine ribonucleotide degradation, GMP => Urate (module M00959, complete in this genome):
1. GMP <=> Guanosine. GMP + H2O <=> Guanosine + Orthophosphate (R01227, EC 3.1.3.5). Catalysed by 5'-nucleotidase: NT5M, NT5C, NT5C1B, NT5C2, NT5C1A; 5'-nucleotidase: NT5E.
2. Guanosine <=> Guanine. Guanosine + Orthophosphate <=> Guanine + alpha-D-Ribose 1-phosphate (R02147, EC 2.4.2.1). Catalysed by purine-nucleoside phosphorylase: PNP; purine-nucleoside/S-methyl-5'-thioadenosine phosphorylase / adenosine deaminase: LACC1.
3. Guanine <=> Xanthine. Guanine + H2O <=> Xanthine + Ammonia (R01676, EC 3.5.4.3). Catalysed by guanine deaminase: GDA (123820022).
4. Xanthine <=> Urate. Reaction R02103 (123813617, XDH), as in step 7 of module M00958. Alternatively: Reaction R02107 (123813617, XDH), as in step 7 of module M00958.

Thyroid hormone biosynthesis, tyrosine => triiodothyronine/thyroxine (module M00043, complete in this genome):
1. L-Tyrosine <=> 3-Iodo-L-tyrosine. Hydroiodic acid + 3-Iodo-L-tyrosine <=> Iodine + L-Tyrosine (R03539, EC 1.11.1.8). Catalysed by thyroid peroxidase: TPO (123822481).
2. 3-Iodo-L-tyrosine <=> 3,5-Diiodo-L-tyrosine. Hydroiodic acid + 3,5-Diiodo-L-tyrosine <=> 3-Iodo-L-tyrosine + Iodine (R03973, EC 1.11.1.8). Catalysed by thyroid peroxidase: TPO.
3. 3,5-Diiodo-L-tyrosine <=> Triiodothyronine. 3-Iodo-L-tyrosine + 3,5-Diiodo-L-tyrosine + Hydrogen peroxide <=> Triiodothyronine + Dehydroalanine + 2 H2O (R03953, EC 1.11.1.8). Catalysed by thyroid peroxidase: TPO.
4. From the product of step 2: 3,5-Diiodo-L-tyrosine <=> Thyroxine. 2 3,5-Diiodo-L-tyrosine + Hydrogen peroxide <=> Thyroxine + Dehydroalanine + 2 H2O (R03208, EC 1.11.1.8). Catalysed by thyroid peroxidase: TPO.

Methionine degradation (module M00035, complete in this genome):
1. L-Methionine <=> S-Adenosyl-L-methionine. Reaction R00177 (MAT2A, MAT2B, MAT1A), as in step 1 of module M00034.
2. S-Adenosyl-L-methionine <=> S-Adenosyl-L-homocysteine. S-Adenosyl-L-methionine + DNA cytosine <=> S-Adenosyl-L-homocysteine + 5-Methylcytosine in DNA (R04858, EC 2.1.1.37). Catalysed by DNA (cytosine-5)-methyltransferase 1: DNMT1 (123828318); DNA (cytosine-5)-methyltransferase 3: DNMT3A (123822554).
3. S-Adenosyl-L-homocysteine <=> L-Homocysteine. S-Adenosyl-L-homocysteine + H2O <=> Adenosine + L-Homocysteine (R00192, EC 3.13.2.1). Catalysed by adenosylhomocysteinase: AHCYL1 (123804683), AHCY (123814834), AHCYL2 (123829669).
4. L-Serine + L-Homocysteine <=> L-Cystathionine. L-Serine + L-Homocysteine <=> L-Cystathionine + H2O (R01290, EC 4.2.1.22). Catalysed by cystathionine beta-synthase: CBS (123828046).

Adenine ribonucleotide biosynthesis, IMP => ADP,ATP (module M00049, complete in this genome):
1. IMP <=> N6-(1,2-Dicarboxyethyl)-AMP. GTP + IMP + L-Aspartate <=> GDP + Orthophosphate + N6-(1,2-Dicarboxyethyl)-AMP (R01135, EC 6.3.4.4). Catalysed by adenylosuccinate synthase: ADSS2 (123805335), ADSS1 (123808614).
2. N6-(1,2-Dicarboxyethyl)-AMP <=> AMP. N6-(1,2-Dicarboxyethyl)-AMP <=> Fumarate + AMP (R01083, EC 4.3.2.2). Catalysed by adenylosuccinate lyase: ADSL.
3. AMP => ADP. ATP + AMP <=> 2 ADP (R00127, EC 2.7.4.3). Catalysed by adenylate kinase: AK7 (123808413), AK4 (123816488), AK5 (123816553), AK8 (123823528), AK1 (123823545), AK2 (123831765); adenylate kinase: AK6 (123824589); adenylate/nucleoside-diphosphate kinase: AK9. Alternatively: Nucleoside triphosphate + AMP <=> NDP + ADP (R00333, EC 2.7.4.10). Catalysed by nucleoside-triphosphate--adenylate kinase: 123818048, AK3 (123819647).
4. ADP <=> ATP. ATP + NDP <=> ADP + Nucleoside triphosphate (R00331, EC 2.7.4.6). Catalysed by nucleoside-diphosphate kinase: NME3, 123817094, 123817095, NME7, NME4, NME6; adenylate/nucleoside-diphosphate kinase: AK9.

Inositol phosphate metabolism, PI=> PIP2 => Ins(1,4,5)P3 => Ins(1,3,4,5)P4 (module M00130, complete in this genome):
1. 1-Phosphatidyl-D-myo-inositol <=> 1-Phosphatidyl-1D-myo-inositol 4-phosphate. ATP + 1-Phosphatidyl-D-myo-inositol <=> ADP + 1-Phosphatidyl-1D-myo-inositol 4-phosphate (R03361, EC 2.7.1.67). Catalysed by phosphatidylinositol 4-kinase A: PI4KA (123806556); phosphatidylinositol 4-kinase type 2: PI4K2B (123815921), PI4K2A (123828885); phosphatidylinositol 4-kinase B: PI4KB (123804838).
2. 1-Phosphatidyl-1D-myo-inositol 4-phosphate <=> 1-Phosphatidyl-D-myo-inositol 4,5-bisphosphate. ATP + 1-Phosphatidyl-1D-myo-inositol 4-phosphate <=> ADP + 1-Phosphatidyl-D-myo-inositol 4,5-bisphosphate (R03469, EC 2.7.1.68). Catalysed by 1-phosphatidylinositol-4-phosphate 5-kinase: PIP5K1A (123804307), PIP5K1C (123813708), PIP5K1B (123819722); phosphatidylinositol-4-phosphate 5-kinase-like protein 1: PIP5KL1 (123823507).
3. 1-Phosphatidyl-D-myo-inositol 4,5-bisphosphate <=> D-myo-Inositol 1,4,5-trisphosphate. 1-Phosphatidyl-D-myo-inositol 4,5-bisphosphate + H2O <=> D-myo-Inositol 1,4,5-trisphosphate + 1,2-Diacyl-sn-glycerol (R03435, EC 3.1.4.11). Catalysed by phosphatidylinositol phospholipase C, gamma-1: PLCG1 (123814793); phosphatidylinositol phospholipase C, delta: PLCD3 (123817314), PLCD4 (123829981), PLCD1 (123830681); phosphatidylinositol phospholipase C, beta: PLCB2 (123808665), PLCB1 (123814755), PLCB4 (123814917), PLCB3 (123829335); phosphatidylinositol phospholipase C, gamma-2: PLCG2 (123805718); phosphatidylinositol phospholipase C, epsilon: PLCE1 (123828777); phosphatidylinositol phospholipase C, zeta: PLCZ1 (123813058); phosphatidylinositol phospholipase C, eta: PLCH1 (123827206), PLCH2 (123832113).
4. D-myo-Inositol 1,4,5-trisphosphate <=> 1D-myo-Inositol 1,3,4,5-tetrakisphosphate. ATP + D-myo-Inositol 1,4,5-trisphosphate <=> ADP + 1D-myo-Inositol 1,3,4,5-tetrakisphosphate (R03433, EC 2.7.1.127). Catalysed by 1D-myo-inositol-triphosphate 3-kinase: ITPKA (123808974), ITPKC (123823716), ITPKB (123832493).

Inositol phosphate metabolism, Ins(1,3,4,5)P4 => Ins(1,3,4)P3 => myo-inositol (module M00131, complete in this genome):
1. 1D-myo-Inositol 1,3,4,5-tetrakisphosphate <=> 1D-myo-Inositol 1,3,4-trisphosphate. 1D-myo-Inositol 1,3,4,5-tetrakisphosphate + H2O <=> 1D-myo-Inositol 1,3,4-trisphosphate + Orthophosphate (R03430, EC 3.1.3.56). Catalysed by inositol polyphosphate 5-phosphatase INPP5A: INPP5A (123828723); inositol polyphosphate 5-phosphatase INPP5J/K: INPP5J (123810996), INPP5K (123817741).
2. 1D-myo-Inositol 1,3,4-trisphosphate <=> D-myo-Inositol 3,4-bisphosphate. 1D-myo-Inositol 1,3,4-trisphosphate + H2O <=> D-myo-Inositol 3,4-bisphosphate + Orthophosphate (R03427, EC 3.1.3.57). Catalysed by inositol polyphosphate 1-phosphatase: INPP1 (123830117).
3. D-myo-Inositol 3,4-bisphosphate <=> 1D-myo-Inositol 3-phosphate. D-myo-Inositol 3,4-bisphosphate + H2O <=> 1D-myo-Inositol 3-phosphate + Orthophosphate (R04372, EC 3.1.3.66). Catalysed by inositol polyphosphate-4-phosphatase: INPP4A (123811116), INPP4B (123813643).
4. 1D-myo-Inositol 3-phosphate <=> myo-Inositol. 1D-myo-Inositol 3-phosphate + H2O <=> myo-Inositol + Orthophosphate (R01187, EC 3.1.3.25). Catalysed by myo-inositol-1(or 4)-monophosphatase: IMPA1 (123825848), IMPA2 (123826411).

Glycosaminoglycan biosynthesis, linkage tetrasaccharide (module M00057, complete in this genome):
1. [Protein]-L-serine <=> (Xyl)1 (Ser)1. UDP-D-xylose + [Protein]-L-serine <=> UDP + G00154 (R05925, EC 2.4.2.26). Catalysed by protein xylosyltransferase: XYLT1 (123806352), XYLT2 (123817480).
2. (Xyl)1 (Ser)1 <=> (Gal)1 (Xyl)1 (Ser)1. UDP-D-galactose + G00154 <=> UDP + G00155 (R05926, EC 2.4.1.133). Catalysed by xylosylprotein 4-beta-galactosyltransferase: B4GALT7 (123812547).
3. (Gal)1 (Xyl)1 (Ser)1 <=> (Gal)2 (Xyl)1 (Ser)1. UDP-D-galactose + G00155 <=> UDP + G00156 (R05927, EC 2.4.1.134). Catalysed by galactosylxylosylprotein 3-beta-galactosyltransferase: B3GALT6 (123831877).
4. (Gal)2 (Xyl)1 (Ser)1 <=> (Gal)2 (GlcA)1 (Xyl)1 (Ser)1. UDP-D-glucuronate + G00156 <=> UDP + G00157 (R05928, EC 2.4.1.135). Catalysed by galactosylgalactosylxylosylprotein 3-beta-glucuronosyltransferase 3: B3GAT3 (123829591).

Melatonin biosynthesis, animals, tryptophan => serotonin => melatonin (module M00037, complete in this genome):
1. L-Tryptophan <=> 5-Hydroxy-L-tryptophan. Tetrahydrobiopterin + L-Tryptophan + Oxygen <=> 5-Hydroxy-L-tryptophan + Dihydrobiopterin + H2O (R01814, EC 1.14.16.4). Catalysed by tryptophan 5-monooxygenase: TPH1 (123810024), TPH2 (123812692).
2. 5-Hydroxy-L-tryptophan <=> Serotonin. 5-Hydroxy-L-tryptophan <=> Serotonin + CO2 (R02701, EC 4.1.1.28). Catalysed by aromatic-L-amino-acid/L-tryptophan decarboxylase: DDC.
3. Serotonin <=> N-Acetylserotonin. Acetyl-CoA + Serotonin <=> CoA + N-Acetylserotonin (R02911, EC 2.3.1.87). Catalysed by arylalkylamine N-acetyltransferase: AANAT (123817386).
4. N-Acetylserotonin <=> Melatonin. S-Adenosyl-L-methionine + N-Acetylserotonin <=> S-Adenosyl-L-homocysteine + Melatonin (R03130, EC 2.1.1.4). Catalysed by acetylserotonin O-methyltransferase: ASMT (123830129).

Histidine degradation, histidine => N-formiminoglutamate => glutamate (module M00045, complete in this genome):
1. L-Histidine <=> Urocanate. L-Histidine <=> Urocanate + Ammonia (R01168, EC 4.3.1.3). Catalysed by histidine ammonia-lyase: HAL (123810642).
2. Urocanate <=> 4-Imidazolone-5-propanoate. 4-Imidazolone-5-propanoate <=> Urocanate + H2O (R02914, EC 4.2.1.49). Catalysed by urocanate hydratase: UROC1 (123825944).
